One subsystem of AGORA2 Streptococcus agalactiae CCUG 17336, a genome-scale metabolic model of Streptococcus agalactiae CCUG 17336, version 2.01: 12 reactions and 17 genes.

1. 3-deoxy-D-arabino-heptulosonate 7-phosphate synthetase, EC 4.1.2.15
   D-Erythrose 4-phosphate + H2O + Phosphoenolpyruvate -> 2-Dehydro-3-deoxy-D-arabino-heptonate 7-phosphate + phosphate  (cytosol)
   Genes: SAG0050_RS118005 and unknown genes

2. 3-dehydroquinate synthase, EC 4.2.3.4
   2-Dehydro-3-deoxy-D-arabino-heptonate 7-phosphate -> 3-Dehydroquinate + phosphate  (cytosol)
   Genes: WP_001195728.1 or SAG0050_RS111060

3. 3-dehydroquinate dehydratase, irreversible, EC 4.2.1.10
   3-Dehydroquinate -> 3-Dehydroshikimate + H2O  (cytosol)
   Genes: SAG0050_RS111065 or WP_000589158.1

4. shikimate dehydrogenase, EC 1.1.1.25
   3-Dehydroshikimate + H+ + NADPH <-> NADP+ + Shikimate  (cytosol)
   Genes: SAG0050_RS118035 or WP_001086868.1

5. shikimate kinase, EC 2.7.1.71
   ATP + Shikimate -> ADP + H+ + Shikimate 5-phosphate  (cytosol)
   Genes: 1105253.3.2054_1.peg

6. 3-phosphoshikimate 1-carboxyvinyltransferase, EC 2.5.1.19
   Phosphoenolpyruvate + Shikimate 5-phosphate <-> 5-O-(1-Carboxyvinyl)-3-phosphoshikimate + phosphate  (cytosol)
   Genes: 1105253.3.2055.peg

7. chorismate synthase, EC 4.2.3.5
   5-O-(1-Carboxyvinyl)-3-phosphoshikimate -> chorismate + phosphate  (cytosol)
   Genes: 1105253.3.2042.peg

8. chorismate mutase, EC 5.4.99.5
   chorismate -> Prephenate  (cytosol)
   Genes: 1105253.3.1888_10.peg or 1105253.3.20_10.peg

9. L-arogenate:2-oxoglutarate aminotransferase, EC 2.6.1.57
   L-Arogenate + Oxaloacetate <-> L-aspartate + Prephenate  (cytosol)
   Genes: 1105253.3.6_21.peg or 1105253.3.720_18.peg

10. 3,4-Dihydroxy-L-phenylalanine:2-oxoglutarate aminotransferase
   2 L-dopa + 2 2-Oxoglutarate <-> 2 3-(4-hydroxyphenyl)pyruvate + 2 L-glutamate + O2  (cytosol)
   Genes: WP_000587955.1

11. Phenylalanine Transaminase, EC 2.6.1.1, 2.6.1.42, 2.6.1.5, 2.6.1.57, 2.6.1.58, 2.6.1.9
   2-Oxoglutarate + L-phenylalanine <-> L-glutamate + keto-phenylpyruvate  (cytosol)
   Genes: 1105253.3.6_21.peg or 1105253.3.720_18.peg

12. L-Phenylalanine Carboxy-Lyase, EC 4.1.1.28, 4.1.1.53
   H+ + L-phenylalanine -> CO2 + 2-phenylethanamine  (cytosol)
   Genes: WP_000019275.1 or SAG0050_RS114315

Genes: 1105253.3.1888_10.peg, 1105253.3.20_10.peg, 1105253.3.2042.peg, SAG0050_RS118005, WP_000587955.1, WP_001195728.1, SAG0050_RS111060, SAG0050_RS111065, WP_000589158.1, 1105253.3.6_21.peg, 1105253.3.720_18.peg, WP_000019275.1, SAG0050_RS114315, 1105253.3.2055.peg, SAG0050_RS118035, WP_001086868.1, 1105253.3.2054_1.peg

Subsystem: Phenylalanine metabolism